Cardiolipin Biosynthesis CL(i-12:0/i-22:0/a-17:0/i-15:0) (SMP0054357, PW055265)

Organism: Homo sapiens
Category: Disease

Reactions and transport
1. NADH + Dihydroxyacetone phosphate + Hydrogen Ion => NAD + Glycerol 3-phosphate; catalyst: Glycerol-3-phosphate dehydrogenase [NAD(+)], cytoplasmic (GPD1)
2. Isododecanoyl-CoA + Glycerol 3-phosphate => Coenzyme A + LPA(i-12:0/0:0); catalyst: Glycerol-3-phosphate acyltransferase 1, mitochondrial (GPAM)
3. LPA(i-12:0/0:0) + Isodocosanoyl-CoA => Coenzyme A + PA(i-12:0/i-22:0); catalyst: 1-acyl-sn-glycerol-3-phosphate acyltransferase epsilon (AGPAT5)
4. PA(i-12:0/i-22:0) + Cytidine triphosphate => CDP-DG(i-12:0/i-22:0) + Pyrophosphate; catalyst: Phosphatidate cytidylyltransferase 2 (CDS2); EC 2.7.7.41
5. CDP-DG(i-12:0/i-22:0) + Glycerol 3-phosphate => Cytidine monophosphate + PGP(i-12:0/i-22:0); catalyst: CDP-diacylglycerol--glycerol-3-phosphate 3-phosphatidyltransferase, mitochondrial (PGS1); EC 2.7.8.5
6. Water + PGP(i-12:0/i-22:0) => PG(i-12:0/i-22:0) + Phosphate; catalyst: Phosphatidylglycerophosphatase and protein-tyrosine phosphatase 1 (PTPMT1)
7. CDP-DG(a-17:0/i-15:0) + PG(i-12:0/i-22:0) => Cytidine monophosphate + CL(i-12:0/i-22:0/a-17:0/i-15:0); catalyst: Cardiolipin synthase (CRLS1)

Linked pathways
Glycolysis via Dihydroxyacetone phosphate

Proteins
Phosphatidate cytidylyltransferase 2 (CDS2, O95674); Cardiolipin synthase (CRLS1, Q9UJA2); CDP-diacylglycerol--glycerol-3-phosphate 3-phosphatidyltransferase, mitochondrial (PGS1, Q32NB8); Glycerol-3-phosphate acyltransferase 1, mitochondrial (GPAM, Q9HCL2); Glycerol-3-phosphate dehydrogenase [NAD(+)], cytoplasmic (GPD1, P21695); Phosphatidylglycerophosphatase and protein-tyrosine phosphatase 1 (PTPMT1, Q8WUK0); 1-acyl-sn-glycerol-3-phosphate acyltransferase epsilon (AGPAT5, Q9NUQ2)

Metabolites
CDP-DG(a-17:0/i-15:0); CDP-DG(i-12:0/i-22:0); CL(i-12:0/i-22:0/a-17:0/i-15:0); Coenzyme A; Cytidine monophosphate; Cytidine triphosphate; Dihydroxyacetone phosphate; Glycerol 3-phosphate; Hydrogen Ion; Isodocosanoyl-CoA; Isododecanoyl-CoA; LPA(i-12:0/0:0); NAD; NADH; PA(i-12:0/i-22:0); PG(i-12:0/i-22:0); PGP(i-12:0/i-22:0); Phosphate; Pyrophosphate; Water

Description
Cardiolipin (CL) is an important component of the inner mitochondrial membrane where it constitutes about 20% of the total lipid composition. It is essential for the optimal function of numerous enzymes that are involved in mitochondrial energy metabolism. (Wikipedia) Cardiolipin biosynthesis occurs mainly in the mitochondria, but there also exists an alternative synthesis route for CDP-diacylglycerol that takes place in the endoplasmic reticulum. This second route may supplement this pathway. All membrane-localized enzymes are coloured dark green in the image. First, dihydroxyacetone phosphate (or glycerone phosphate) from glycolysis is used by the cytosolic enzyme glycerol-3-phosphate dehydrogenase [NAD(+)] to synthesize sn-glycerol 3-phosphate. Second, the mitochondrial outer membrane enzyme glycerol-3-phosphate acyltransferase esterifies an acyl-group to the sn-1 position of sn-glycerol 3-phosphate to form 1-acyl-sn-glycerol 3-phosphate (lysophosphatidic acid or LPA). Third, the enzyme 1-acyl-sn-glycerol-3-phosphate acyltransferase converts LPA into phosphatidic acid (PA or 1,2-diacyl-sn-glycerol 3-phosphate) by esterifying an acyl-group to the sn-2 position of the glycerol backbone. PA is then transferred to the inner mitochondrial membrane to continue cardiolipin synthesis. Fourth, magnesium-dependent phosphatidate cytidylyltransferase catalyzes the conversion of PA into CDP-diacylglycerol. Fifth, CDP-diacylglycerol--glycerol-3-phosphate 3-phosphatidyltransferase synthesizes phosphatidylglycerophosphate (PGP). Sixth, phosphatidylglycerophosphatase and protein-tyrosine phosphatase dephosphorylates PGP to form phosphatidylglycerol (PG). Last, cardiolipin synthase catalyzes the synthesis of cardiolipin by transferring a phosphatidyl group from a second CDP-diacylglycerol to PG. It requires a divalent metal cation cofactor. Newly synthesized cardiolipins undergo remodeling, a process carried out by the enzyme tafazzin. A mutated tafazzin gene disrupts this post-synthetic remodeling and causes Barth syndrome (BTHS), an X-linked human disease (PMID: 16973164). BTHS patients seem to lack acyl specificity and consequently, many potential cardiolipin species can exist (PMID: 16226238).

References
PMID 16678169, PMID 21173190, PMID 22409430, PMID 18238778, PMID 16460752, PMID 24549054, PMID 7772607, PMID 14702039, PMID 17974005